Reactions with no subsystem in an organism or community that the file does not name
Subsystem of iPfu, Genome-scale metabolic model of Pyrococcus furiosus Strain DSM 3638 (zhanglab/GEM-iPfu), a genome-scale metabolic model of an organism or community that the file does not name. It holds 113 reactions and 87 genes.

- 0.01338 Biomass + H2O + ATP => ADP + Phosphate in the cytosol. GAM_biomass, no gene assigned. "GAM calibrated as 74.73 mmol ATP/gCDW. Calculate the coefficient on Biomass in this equation as 1/74.73"
- H2O + ATP => ADP + Phosphate in the cytosol. nongrowth associated ATP maintenance, no gene assigned. PMID 28133437. "In absence of measurements for the NGAM, it is often assumed to be some fraction of the GAM (for example, 2.5% the GAM reaction in the 2006 M. barkeri model by Feist et al.)."
- Pyruvate (Pyr) => CO2 + Acetaldehyde in the cytosol. Pyruvate ferredoxin oxidoreductase (POR) (EC 1.2.7.1, 1.2.7.11), encoded by PF0971 and PF0967 and PF0966 and PF0965. PMID 9275170. "Pfu native POR also catalyzes a CoA-dependent, anaerobic, nonoxidative decarboxylation of pyruvate to acetaldehyde and CO2, as shown in the reference (PMID 9275170). This activity did not require the addition of Fd."
- ATP + ADP => Phosphate + P1,P4-Bis(5'-adenosyl)tetraphosphate in the cytosol. ADP:ATP adenylyltransferase (EC 2.7.7.53), encoded by PF0008.
- H2O + 4 UDPglucose => 4 UDP + Amylose(n=4) in the cytosol. UDP-glucose:glycogen 4-alpha-D-glucosyltransferase (EC 2.4.1.11, 2.4.1.242), encoded by PF2044.
- 2 Amylose(n=4) => H2O + Starch (n=4) in the cytosol. 1,4-alpha-D-Glucan:1,4-alpha-D-glucan 6-alpha-D-(1,4-alpha-D-glucano)-transferase (EC 2.4.1.18), encoded by PF1393.
- 3 H2O + Starch (n=4) => 4 Maltose in the cytosol. Alpha-amylase (EC 3.2.1.1), encoded by PF0477. PMID 9195939. "this reaction is simplified by removing the compound dextrin (C00721), from starch to maltose."
- UDP-N-acetyl-D-glucosamine <=> UDP-N-acetyl-D-mannosamine in the cytosol. UDP-N-acetyl-D-glucosamine 2-epimerase (EC 5.1.3.14), encoded by PF1630.
- H2O + 2 NAD + UDP-N-acetyl-D-mannosamine <=> 2 NADH + 2 Proton (H+) + UDP-N-acetyl-D-mannosaminouronate (UDP_ManNAcA) in the cytosol. UDP-N-acetyl-alpha-D-mannosamine:NAD+ 6-oxidoreductase (EC 1.1.1.336), encoded by PF1631.
- NAD + Hydrogen <=> NADH + Proton (H+) in the cytosol. Soluble hydrogenase II (SHII) (EC 1.12.1.2, 1.12.1.5), encoded by PF1332 and PF1331 and PF1330 and PF1329. PMID 26543406, 22557999, 28295726. "SHI and SHII utilize NADP(H) and NAD(H) as electron carriers, respectively, and while their functions have not been established, it is assumed that they can recycle some of the H2 produced by MBH under the appropriate growth conditions (pmid:26543406). So make SHI and SHII as bi-directional reaction." Closed in the default model.
- NAD + L-Glycine (Gly-L) + 5,6,7,8-Tetrahydrofolate (THF) <=> NADH + CO2 + Ammonia + Proton (H+) + 5,10-Methylenetetrahydrofolate (MLTHF) in the cytosol. glycine synthase (EC 1.4.4.2, 1.8.1.4, 2.1.2.10), encoded by PF1492 or (PF1999 and PF2000). PMID 18941301. "Set this reaction reversible based on PMID 18941301"
- Proton (H+) + Folinic acid <=> H2O + 5,10-Methenyltetrahydrofolate in the cytosol. S-Aminomethyldihydrolipoylprotein:(6S)-tetrahydrofolate aminomethyltransferase (ammonia-forming) (EC 2.1.2.10), encoded by PF1341.
- H2O + 5,10-Methenyltetrahydrofolate + N1-(5-Phospho-D-ribosyl)glycinamide (GAR) => Proton (H+) + 5,6,7,8-Tetrahydrofolate (THF) + N2-Formyl-N1-(5-phospho-D-ribosyl)glycinamide (FGAR) in the cytosol. phosphoribosylglycinamide formyltransferase (EC 2.1.2.2), encoded by PF0430.
- NADH + Proton (H+) + 2-Dehydropantoate (DHPA) <=> NAD + (R)-Pantoate (Pant) in the cytosol. Archaeal ketopantoate reductase (KPR) (EC 1.1.1.169), encoded by PF1396. PMID 23941541. "change NADP(H) to NAD(H) based on literature"
- NADPH + Proton (H+) + 5,10-Methylenetetrahydrofolate (MLTHF) + dUMP <=> NADP + 5,6,7,8-Tetrahydrofolate (THF) + dTMP in the cytosol. 5,10-methylenetetrahydrofolate,NADPH:dUMP C-methyltransferase (EC 2.1.1.148), encoded by PF0540. PMID 12029065.
- 5,6,7,8-Tetrahydrofolate (THF) + S-Aminomethyldihydrolipoylprotein <=> Ammonia + 5,10-Methylenetetrahydrofolate (MLTHF) + Dihydrolipoylprotein in the cytosol. S-aminomethyldihydrolipoylprotein:(6S)-tetrahydrofolate aminomethyltransferase (ammonia-forming) (EC 2.1.2.10), encoded by PF1341.
- Coenzyme A (CoA) + 2 Oxidized ferredoxin (2[4Fe-4S]) (Fdox) + 2-Oxoisovalerate (OxoIV) <=> CO2 + 2 Proton (H+) + 2 Reduced ferredoxin (2[4Fe-4S]) (Fdred) + Isobutyryl-CoA (ibcoa) in the cytosol. 3-methyl-2-oxobutanoate:ferredoxin oxidoreductase (VOR) (EC 1.2.7.7), encoded by PF0970 and PF0969 and PF0968. PMID 25157082.
- NADP + Hydrogen <=> NADPH + Proton (H+) in the cytosol. Soluble hydrogenase I (SHI) (EC 1.12.1.3, 1.12.1.5), encoded by PF0891 and PF0892 and PF0893 and PF0894. PMID 26543406, 22557999, 28295726. "SHI and SHII utilize NADP(H) and NAD(H) as electron carriers, respectively, and while their functions have not been established, it is assumed that they can recycle some of the H2 produced by MBH under the appropriate growth conditions (pmid:26543406). So make SHI and SHII as bi-directional reaction." Closed in the default model.
- H2O + NAD + 6-Thioinosine-5'-monophosphate <=> NADH + Proton (H+) + 6-Thioxanthine 5'-monophosphate in the cytosol. Inosine monophosphate dehydrogenase (IMPDH) (EC 1.1.1.205), encoded by PF0285. PMID 8890736.
- Coenzyme A (CoA) + 2 Oxidized ferredoxin (2[4Fe-4S]) (Fdox) + 4-Methyl-2-oxopentanoate <=> CO2 + 2 Proton (H+) + 2 Reduced ferredoxin (2[4Fe-4S]) (Fdred) + Isovaleryl-CoA (IvCoA) in the cytosol. 4-methyl-2-oxopentanoate:ferredoxin oxidoreductase (VOR) (EC 1.2.7.7), encoded by PF0970 and PF0969 and PF0968. PMID 25157082.
- Coenzyme A (CoA) + 2 Oxidized ferredoxin (2[4Fe-4S]) (Fdox) + (S)-3-Methyl-2-oxopentanoate (OxoIC) <=> CO2 + 2 Proton (H+) + 2 Reduced ferredoxin (2[4Fe-4S]) (Fdred) + (S)-2-Methylbutanoyl-CoA (mbcoa) in the cytosol. (S)-3-methyl-2-oxopentanoate:ferredoxin oxidoreductase (VOR) (EC 1.2.7.7), encoded by PF0970 and PF0969 and PF0968. PMID 25157082.
- NADH + S-Adenosyl-L-methionine (SAM) + GTP + Proton (H+) <=> NAD + L-Methionine (Met-L) + 5'-Deoxyadenosine + (8S)-3',8-Cyclo-7,8-dihydroguanosine 5'-triphosphate in the cytosol. GTP 3,8-cyclase [(8S)-3,8-cyclo-7,8-dihydroguanosine 5-triphosphate-forming] (EC 4.1.99.22), encoded by PF0090.
- 2 S-Adenosyl-L-methionine (SAM) + Hydrogen sulfide + Dethiobiotin <=> 2 L-Methionine (Met-L) + Biotin + 2 5'-Deoxyadenosine in the cytosol. dethiobiotin:sulfur sulfurtransferase (EC 2.8.1.6), encoded by PF0144.
- L-Homocysteine + 5-Methyltetrahydropteroyltri-L-glutamate <=> L-Methionine (Met-L) + Tetrahydropteroyltri-L-glutamate in the cytosol. 5-Methyltetrahydropteroyltri-L-glutamate:L-homocysteine S-methyltransferase (EC 2.1.1.14), encoded by PF1269.
- S-Adenosyl-L-methionine (SAM) + Dihydroflavodoxin + Protein glycine <=> L-Methionine (Met-L) + 5'-Deoxyadenosine + Flavodoxin semiquinone + Protein glycin-2-yl radical in the cytosol. Protein-glycine,dihydroflavodoxin:S-adenosyl-L-methionine oxidoreductase (S-adenosyl-L-methionine cleaving) (EC 1.97.1.4), encoded by PF1972 or PF1397.
- 5-Methyltetrahydropteroyltri-L-glutamate + Selenohomocysteine <=> Tetrahydropteroyltri-L-glutamate + L-Selenomethionine in the cytosol. 5-methyltetrahydropteroyltri-L-glutamate:L-selenohomocysteine Se-methyltransferase (EC 2.1.1.13, 2.1.1.14), encoded by PF1269.
- H2O + (8S)-3',8-Cyclo-7,8-dihydroguanosine 5'-triphosphate <=> Diphosphate + Cyclic pyranopterin phosphate in the cytosol. (8S)-3,8-cyclo-7,8-dihydroguanosine 5-triphosphate lyase (cyclic pyranopterin phosphate-forming) (EC 4.6.1.17), encoded by PF1854.
- 2 Thiocarboxy-[sulfur-carrier protein] + Cyclic pyranopterin phosphate <=> Molybdopterin + 2 Sulfur-carrier protein in the cytosol. thiocarboxylated molybdopterin synthase:cyclic pyranopterin phosphate sulfurtransferase (EC 2.8.1.12), encoded by PF0100.
- ATP + Molybdopterin <=> Diphosphate + Adenylated molybdopterin in the cytosol. ATP:molybdopterin adenylyltransferase (EC 2.7.7.75), encoded by PF0372.
- Molybdate + Adenylated molybdopterin <=> H2O + AMP + Molybdoenzyme molybdenum cofactor in the cytosol. adenylyl-molybdopterin:molybdate molybdate transferase (AMP-forming) (EC 2.10.1.1), encoded by PF0542 or PF1783.
- GTP + Molybdoenzyme molybdenum cofactor <=> Diphosphate + Guanylyl molybdenum cofactor in the cytosol. GTP:molybdenum cofactor guanylyltransferase (EC 2.7.7.77), encoded by PF0618.
- ATP + Proton (H+) + L-Threonine (Thr-L) + Bicarbonate <=> H2O + Diphosphate + L-Threonylcarbamoyladenylate in the cytosol. ATP:L-threonyl,bicarbonate adenylyltransferase (EC 2.7.7.87), encoded by PF0306.
- 2 Proton (H+) + 2 Reduced ferredoxin (2[4Fe-4S]) (Fdred) + Hydrogen sulfide + L-Aspartate 4-semialdehyde => H2O + 2 Oxidized ferredoxin (2[4Fe-4S]) (Fdox) + L-Homocysteine in the cytosol. L-aspartate semialdehyde sulfurtransferase (AsaST), encoded by PF0321 and PF0205. PMID 25938369, 25315403. "Constrained to Homocysteine-producing direction to remove loop producing H2S, this change is consistent with its biological function (pmid:25938369)"
- Coenzyme A (CoA) + Pyruvate (Pyr) + 2 Oxidized ferredoxin (2[4Fe-4S]) (Fdox) => CO2 + Acetyl-CoA (AcCoA) + 2 Proton (H+) + 2 Reduced ferredoxin (2[4Fe-4S]) (Fdred) in the cytosol. Pyruvate ferredoxin oxidoreductase (POR) (EC 1.2.7.1, 1.2.7.11), encoded by PF0971 and PF0967 and PF0966 and PF0965. PMID 8380721, 9585549.
- L-Aspartic acid (Asp-L) <=> Proton (H+) + L-Aspartate in the cytosol. asp_ionization, no gene assigned.
- L-Glutamic acid (Glu-L) <=> Proton (H+) + L-Glutamate in the cytosol. glu_ionization, no gene assigned.
- H2O + CO2 <=> Proton (H+) + Bicarbonate in the cytosol. none-enzymatic reaction of CO2 to HCO3-, no gene assigned.
- Ammonium <=> Ammonia + Proton (H+) in the cytosol. Ionization of NH4+, no gene assigned.
- Coenzyme A (CoA) + 2 Oxidized ferredoxin (2[4Fe-4S]) (Fdox) + 4-Methylthio-2-oxobutanoic acid <=> CO2 + 2 Proton (H+) + 2 Reduced ferredoxin (2[4Fe-4S]) (Fdred) + 3-(Methylthio)propanoyl-CoA in the cytosol. 4-methylthio-2-oxobutanoate:ferredoxin oxidoreductase (VOR) (EC 1.2.7.7), encoded by PF0970 and PF0969 and PF0968. PMID 24163338.
- ATP + Bicarbonate + Ammonium <=> H2O + ADP + Carbamoyl phosphate (Cbp) in the cytosol. ATP:carbamate phosphotransferase (EC 2.7.2.2), encoded by PF0676. "revised formula to use bicarbonate, matching KEGG annotation (was previously using CO2)"
- 3 H2O + GTP => Diphosphate + Formate (For) + 2,5-Diamino-6-(5-phospho-D-ribosylamino)pyrimidin-4(3H)-one in the cytosol. GTP 7,8-8,9-dihydrolase (diphosphate-forming) (EC 3.5.4.25), encoded by PF0064.
- D-Ribulose 5-phosphate (Ru5P) <=> Formate (For) + L-3,4-Dihydroxybutan-2-one 4-phosphate in the cytosol. D-ribulose 5-phosphate formate-lyase (L-3,4-dihydroxybutan-2-one 4-phosphate-forming) (EC 4.1.99.12), encoded by PF0064.
- GTP + Formate (For) => H2O + CO2 + dGTP in the cytosol. GTP:formate 2-oxidoreductase (EC 1.1.98.6), encoded by PF1971.
- ATP + Formate (For) => H2O + CO2 + dATP in the cytosol. ATP:formate 2-oxidoreductase (EC 1.1.98.6), encoded by PF1971.
- Formate (For) + UTP => H2O + CO2 + dUTP in the cytosol. UTP:formate 2-oxidoreductase (EC 1.1.98.6), encoded by PF1971.
- Formate (For) + CTP => H2O + CO2 + dCTP in the cytosol. CTP:formate 2-oxidoreductase (EC 1.1.98.6), encoded by PF1971.
- H2O + dCTP => Ammonia + dUTP in the cytosol. dCTP aminohydrolase (EC 3.5.4.13), encoded by PF1996.
- 5-Amino-6-(1-D-ribitylamino)uracil + L-3,4-Dihydroxybutan-2-one 4-phosphate => 2 H2O + Phosphate + 6,7-Dimethyl-8-(D-ribityl)lumazine in the cytosol. 5-amino-6-(D-ribitylamino)uracil butanedionetransferase (EC 2.5.1.78), encoded by PF0063.
- 2 6,7-Dimethyl-8-(D-ribityl)lumazine <=> Riboflavin + 5-Amino-6-(1-D-ribitylamino)uracil in the cytosol. 6,7-Dimethyl-8-(1-D-ribityl)lumazine:6,7-dimethyl-8-(1-D-ribityl)lumazine 2,3-butanediyltransferase (EC 2.5.1.9), encoded by PF0062.
- Oxaloacetate (Oaa) + GTP <=> CO2 + GDP + Phosphoenolpyruvate (PEP) in the cytosol. Archaeal GTP-dependent phosphoenolpyruvate carboxykinase (PCK) (EC 4.1.1.32), encoded by PF0289. PMID 15231795.
- L-Aspartic acid (Asp-L) <=> D-Aspartate in the cytosol. Aspartate racemase (AspR) (EC 5.1.1.13), encoded by PF1675 or PF0980. PMID 25963389.
- H2O + O2 + Sarcosine <=> Hydrogen peroxide + L-Glycine (Gly-L) + Formaldehyde (FA) in the cytosol. sarcosine:oxygen oxidoreductase (demethylating) (EC 1.5.3.1), encoded by PF1245.
- L-Glycine (Gly-L) + Lipoylprotein <=> CO2 + S-Aminomethyldihydrolipoylprotein in the cytosol. glycine:lipoylprotein oxidoreductase (decarboxylating and acceptor-aminomethylating) (EC 1.4.4.2), encoded by PF1999 and PF2000.
- H2O + N2-Acetyl-L-ornithine <=> Acetate + L-Ornithine (Orn) in the cytosol. N2-Acetyl-L-ornithine amidohydrolase (EC 3.5.1.14, 3.5.1.16), encoded by PF1185.
- H2O + N-Acetyl-L-citrulline <=> Acetate + L-Citrulline (Clt) in the cytosol. N-acetyl-L-citrulline amidohydrolase (EC 3.5.1.16), encoded by PF1185.
- Acetate [cytosol] <=> Acetate [extracellular space]. Non-enzymatic acetate transporter, no gene assigned. "based on the experimental measurement, acetate is one of the potential products during the fermentation."
- (R)-Methylmalonyl-CoA (RMmCoA) <=> Succinyl-CoA (SucCoA) in the cytosol. (R)-Methylmalonyl-CoA CoA-carbonylmutase (EC 5.4.99.2), encoded by PF1477 and PF1946.
- ATP + Glycerol => ADP + sn-Glycerol 3-phosphate in the cytosol. ATP:glycerol 3-phosphotransferase (EC 2.7.1.30), encoded by PF2004.
- Flavin adenine dinucleotide oxidized (FAD) + sn-Glycerol 3-phosphate <=> Dihydroxyacetone phosphate (DHAP) + Flavin adenine dinucleotide reduced (FADH2) in the cytosol. sn-Glycerol-3-phosphate:(acceptor) 2-oxidoreductase (EC 1.1.5.3), encoded by PF2005.
- Diphosphate + UMP <=> Uracil + 5-Phospho-alpha-D-ribose 1-diphosphate (PRPP) in the cytosol. UMP:diphosphate phospho-alpha-D-ribosyltransferase (EC 2.4.2.9), encoded by PF1241.
- Uracil [cytosol] <=> Uracil [extracellular space]. Non-enzymatic uracil transporter, no gene assigned. PMID 21317259. "based on the experimental measurement, when added uracil into the medium Pfu can use it"
- Diphosphate + 5-Amino-1-(5-Phospho-D-ribosyl)imidazole-4-carboxamide <=> 5-Phospho-alpha-D-ribose 1-diphosphate (PRPP) + 5-Amino-4-imidazolecarboxyamide in the cytosol. 1-(5-Phosphoribosyl)-5-amino-4-imidazolecarboxamide:pyrophosphate phosphoribosyltransferase (EC 2.4.2.7), encoded by PF1735.
- H2O + 1-Aminocyclopropane-1-carboxylate <=> Ammonia + 2-Oxobutanoate in the cytosol. 1-aminocyclopropane-1-carboxylate aminohydrolase (isomerizing) (EC 3.5.99.7), encoded by PF0010.
- Maleic acid <=> Fumarate in the cytosol. Maleate cis-trans-isomerase (EC 5.2.1.1), encoded by PF1344.
- ATP + Adenosine 5'-phosphosulfate => Sulfate + P1,P4-Bis(5'-adenosyl)tetraphosphate in the cytosol. APS:ATP adenylyltransferase (EC 2.7.7.53), encoded by PF0008.
- ATP + L-Homoserine => ADP + O-Phospho-L-homoserine in the cytosol. ATP:L-homoserine O-phosphotransferase (EC 2.7.1.39), encoded by PF1054.
- H2O + O-Phospho-L-homoserine => Phosphate + L-Threonine (Thr-L) in the cytosol. O-phospho-L-homoserine phosphate-lyase (EC 4.2.3.1), encoded by PF1639 or PF1180.
- ADP + Reduced thioredoxin => H2O + dADP + Oxidized thioredoxin in the cytosol. 2-Deoxyadenosine 5-diphosphate:oxidized-thioredoxin 2-oxidoreductase (EC 1.17.4.1), encoded by PF0440.
- UDP + Reduced thioredoxin => H2O + Oxidized thioredoxin + dUDP in the cytosol. 2-Deoxyuridine 5-diphosphate:oxidized-thioredoxin 2-oxidoreductase (EC 1.17.4.1), encoded by PF0440.
- GDP + Reduced thioredoxin => H2O + Oxidized thioredoxin + dGDP in the cytosol. 2-Deoxyguanosine 5-diphosphate:oxidized-thioredoxin 2-oxidoreductase (EC 1.17.4.1), encoded by PF0440.
- CDP + Reduced thioredoxin => H2O + Oxidized thioredoxin + dCDP in the cytosol. 2-Deoxycytidine diphosphate:oxidized-thioredoxin 2-oxidoreductase (EC 1.17.4.1), encoded by PF0440.
- H2O + 4 ADP-glucose => 4 ADP + Amylose(n=4) in the cytosol. ADP-glucose:1,4-alpha-D-glucan 4-alpha-D-glucosyltransferase (EC 2.4.1.21, 2.4.1.242), encoded by PF2044. "amylose here n=4"
- (R)-Methylmalonyl-CoA (RMmCoA) <=> (S)-Methylmalonyl-CoA (SMmCoA) in the cytosol. Methylmalonyl-CoA epimerase (EC 5.1.99.1), encoded by PF1948.
- H2O + 4-Nitrophenyl phosphate <=> Phosphate + 4-Nitrophenol in the cytosol. 4-nitrophenyl phosphate phosphohydrolase (EC 3.1.3.1, 3.1.3.2, 3.1.3.41), encoded by PF0432.
- 4-Aminobenzoate (4ABZ) + 6-Hydroxymethyl-7,8-dihydropterin (6-HMD) => H2O + 7,8-Dihydropteroate (DHP) in the cytosol. 2-amino-4-hydroxy-6-hydroxymethyl-7,8-dihydropteridine:4-aminobenzoate 2-amino-4-hydroxydihydropteridine-6-methenyltransferase (EC 2.5.1.15), encoded by PF1296.
- 4-Aminobenzoate (4ABZ) + 6-Hydroxymethyl-7,8-dihydropterin diphosphate (6-HMDP) => Diphosphate + 7,8-Dihydropteroate (DHP) in the cytosol. 2-amino-4-hydroxy-6-hydroxymethyl-7,8-dihydropteridine-diphosphate:4-aminobenzoate 2-amino-4-hydroxydihydropteridine-6-methenyltransferase (EC 2.5.1.15), encoded by PF1296.
- 2-Oxoglutarate (Akg) + L-Histidinol phosphate <=> L-Glutamic acid (Glu-L) + 3-(Imidazol-4-yl)-2-oxopropyl phosphate in the cytosol. 5-Amino-2-oxopentanoate:2-oxoglutarate aminotransferase (EC 2.6.1.9), encoded by PF0293 or PF1665.
- ADP + Phosphate + L-Glutamic acid (Glu-L) + Glutaminyl-tRNA <=> H2O + ATP + L-Glutamine (Gln-L) + L-glutaminyl-tRNA(gln) in the cytosol. Glu-tRNA(Gln):L-glutamine amido-ligase(ADP-forming) (EC 6.3.5.7), encoded by PF1462 and PF1461.
- alpha-D-Hexose 1-phosphate <=> alpha-D-Hexose 6-phosphate in the cytosol. alpha-D-Hexose 1-phosphate 1,6-phosphomutase (EC 5.4.2.2), encoded by PF0588.
- ATP + L-Asparagine (Asn-L) + tRNA(Asn) <=> Diphosphate + AMP + L-Asparaginyl-tRNA(Asn) in the cytosol. L-Asparagine:tRNA(Asn) ligase (AMP-forming) (EC 6.1.1.22), encoded by PF0155.
- ATP + L-Tryptophan (Trp-L) + tRNA(Trp) <=> Diphosphate + AMP + L-Tryptophanyl-tRNA(Trp) in the cytosol. L-Tryptophan -tRNA(Trp) ligase (AMP-forming) (EC 6.1.1.2), encoded by PF0241.
- S-Adenosyl-L-methionine (SAM) + Protein L-isoaspartate <=> S-Adenosyl-L-homocysteine + Protein L-isoaspartate methyl ester in the cytosol. S-Adenosyl-L-methionine:protein-L-isoaspartate O-methyltransferase (EC 2.1.1.77), encoded by PF1922.
- S-Adenosyl-L-methionine (SAM) + Protein glutamine <=> S-Adenosyl-L-homocysteine + Protein N5-methyl-L-glutamine in the cytosol. S-adenosyl-L-methionine:[protein]-L-glutamine (N5-glutamine)-methyltransferase (EC 2.1.1.297, 2.1.1.298), encoded by PF1673.
- 10-Formyltetrahydrofolate + N1-(5-Phospho-D-ribosyl)glycinamide (GAR) => 5,6,7,8-Tetrahydrofolate (THF) + N2-Formyl-N1-(5-phospho-D-ribosyl)glycinamide (FGAR) in the cytosol. 10-Formyltetrahydrofolate:5-phosphoribosylglycinamide formyltransferase (EC 2.1.2.2), encoded by PF0430.
- GTP + Adenosyl cobinamide phosphate <=> Diphosphate + Adenosine-GDP-cobinamide in the cytosol. GTP:adenosylcobinamide-phosphate guanylyltransferase (EC 2.7.7.62), encoded by PF0300.
- Hydrogen sulfide + O-Phospho-L-serine (Pser) => Phosphate + L-Cysteine (Cys-L) in the cytosol. Cystein kinase (CysK), encoded by PF1858. PMID 27857065.
- D-Glucose + ADP-glucose => ADP + alpha,alpha-Trehalose in the cytosol. ADP-glucose:D-glucose 1-alpha-D-glucosyltransferase, Trehalose synthase (TreT) (EC 2.4.1.245), encoded by PF1742. PMID 15364950, 15737605.
- ATP + Dephospho-CoA <=> Adenine + 2'-(5-Triphosphoribosyl)-3'-dephospho-CoA in the cytosol. ATP:3-dephospho-CoA 5-triphospho-alpha-D-ribosyltransferase (EC 2.4.2.52), encoded by PF1721.
- 6-Carboxy-5,6,7,8-tetrahydropterin <=> Ammonia + 7-Carboxy-7-carbaguanine in the cytosol. 6-carboxy-5,6,7,8-tetrahydropterin ammonia-lyase (EC 4.3.99.3), encoded by PF1277.
- ATP + Ammonia + 7-Carboxy-7-carbaguanine <=> H2O + ADP + Phosphate + 7-Cyano-7-carbaguanine in the cytosol. 7-carboxy-7-carbaguanine:ammonia ligase (ADP-forming) (EC 6.3.4.20), encoded by PF0048.
- 6-Hydroxymethyl-7,8-dihydropterin diphosphate (6-HMDP) + 4-(B-D-ribofuranosyl)aminobenzene 5'-phosphate <=> Diphosphate + N-[(7,8-Dihydropterin-6-yl)methyl]-4-(beta-D-ribofuranosyl)aniline 5'-phosphate in the cytosol. (7,8-dihydropterin-6-yl)methyl diphosphate:4-(beta-D-ribofuranosyl)aniline 5-phosphate 6-hydroxymethyl-7,8-dihydropterintransferase (EC 2.5.1.105), encoded by PF2022.
- S-Adenosyl-L-methionine (SAM) + L-Histidine-[translation elongation factor 2] <=> 5-Methylthioadenosine + 2-(3-Carboxy-3-aminopropyl)-L-histidine in the cytosol. S-adenosyl-L-methionine:L-histidine-[translation elongation factor 2] 2-[(3S)-3-amino-3-carboxypropyl]transferase (EC 2.5.1.108), encoded by PF1063.
- Reduced FMN (FMNH2) + Dimethylallyl phosphate <=> Phosphate + Prenylated FMNH2 in the cytosol. dimethylallyl-phosphate:FMNH2 prenyltransferase (EC 2.5.1.129), encoded by PF0865.
- UDPglucose + D-Glucose => UDP + alpha,alpha-Trehalose in the cytosol. UDP-D-glucose:D-glucose 1-alpha-D-glucosyltransferase, Trehalose synthase (TreT) (EC 2.4.1.245), encoded by PF1742. PMID 15364950, 15737605.
- Indole-3-acetate [cytosol] => Indole-3-acetate [extracellular space]. Indole-3-acetate diffusion, no gene assigned. PMID 24423883.
- 2-Propanol [cytosol] <=> 2-Propanol [extracellular space]. Non-enzymatic 2-Propanol diffusion, no gene assigned. "2-Propanol is a predicted off product based on the presence of production pathway."
- 2-Methylpropanoate [cytosol] => 2-Methylpropanoate [extracellular space]. Isobutyrate/2-Methylpropanoate diffusion, no gene assigned. PMID 24423883.
- 2,3-Butanediol [cytosol] => 2,3-Butanediol [extracellular space]. 2,3-Butanediol diffusion, no gene assigned. PMID 16463078, 16391048.
- Phenylacetic acid [cytosol] => Phenylacetic acid [extracellular space]. Phenylacetic acid diffusion, no gene assigned. PMID 24423883.
- CO2 [cytosol] <=> CO2 [extracellular space]. Non-enzymatic CO2 transporter, no gene assigned. "based on the experimental measurement, CO2 is one of the potential products during the fermentation."
- Ethanol [cytosol] <=> Ethanol [extracellular space]. Non-enzymatic ethanol transporter, no gene assigned. "based on the experimental measurement, ethanol is one of the potential products during the fermentation."
- Hydrogen [cytosol] <=> Hydrogen [extracellular space]. Non-enzymatic H2 transporter, no gene assigned. PMID 21965560, 22557999. "based on the experimental measurement"
- H2O [cytosol] <=> H2O [extracellular space]. Non-enzymatic H2O transporter, no gene assigned.
- Hydrogen sulfide [cytosol] <=> Hydrogen sulfide [extracellular space]. Non-enzymatic H2S transporter, no gene assigned. PMID 21965560, 22557999. "based on the experimental measurement"
- Ammonia [cytosol] <=> Ammonia [extracellular space]. Non-enzymatic NH3 transporter, no gene assigned.
- Ammonium [cytosol] <=> Ammonium [extracellular space]. Non-enzymatic NH4 transporter, no gene assigned.
- Acetoin [cytosol] => Acetoin [extracellular space]. acetoin diffusion, no gene assigned. PMID 26721637.
- Isoamyl alcohol [cytosol] <=> Isoamyl alcohol [extracellular space]. Non-enzymatic Isoamyl Alcohol diffusion, no gene assigned. "based on the experimental measurement, iaa is one of the potential products of Pfu."
- Succinate [cytosol] => Succinate [extracellular space]. succinate diffusion, no gene assigned. "Added succinate diffusion reaction because WT Pfu model is able to produce succinate via forward TCA cycle."
- Salt solution => 180.99 H2O + 14.2002 Sulfate + 0.952286 Calcium + 4.42648 potassium + 27.4809 Magnesium + 516.667 Chloride + 479.101 Sodium + 4.67364 Ammonium in the extracellular space. 1X salt solution, Adams 2001, no gene assigned.
- Trace minerals solution => 0.004388 H2O + 0.000367 Zinc + 0.000252 Sulfate + 0.000176 Copper + 0.00021 Cobalt ion + 0.000252 potassium + 0.039422 Chloride + 0.000255 Ammonium + 0.000255 Molybdate + 0.000809 Boric acid + 0.01233 Ferric ion, (Fe3+) + 0.00021 Nickel(2+) + 0.000253 Manganese (2+) in the extracellular space. 1X trace minerals formulation, Adams 2001, no gene assigned. "Aluminum is missing because it is not in the model"
- Vitamin solution => 8.2e-05 Biotin + 0.000409 Nicotinamide + 0.000133 Riboflavin + 0.000296 Pyridoxine + 0.000188 Thiamine + 4.5e-05 Folate + 0.000365 4-Aminobenzoate (4ABZ) + 0.000228 Pantothenate + 3.7e-05 Vitamin B12 + 0.000242 (R)-Lipoate in the extracellular space. 1X vitamin solution, Lipscomb 2011, no gene assigned.
- Yeast extract => 0.275524 Phosphate + 0.462179 L-Glutamic acid (Glu-L) + 0.17318 L-Glycine (Gly-L) + 0.538762 L-Alanine (Ala-L) + 0.150492 L-Lysine (lys-L) + 0.127721 L-Aspartic acid (Asp-L) + 0.103998 Sulfate + 0.086107 L-Arginine (Arg-L) + 0.020528 L-Glutamine (Gln-L) + 0.152247 L-Serine (Ser-L) + 0.046913 L-Methionine (Met-L) + 0.004766 Calcium + 0.024483 L-Tryptophan (Trp-L) + 0.127127 L-Phenylalanine (Phe-L) + 0.027596 L-Tyrosine (Tyr-L) + 0.016507 L-Cysteine (Cys-L) + 0.213459 L-Leucine (Leu-L) + 0.038671 L-Histidine (His-L) + 0.078172 L-Proline (Pro-L) + 0.090828 L-Asparagine (Asn-L) + 0.204872 L-Valine (Val-L) + 0.109134 L-Threonine (Thr-L) + 1.51516 potassium + 0.022958 Magnesium + 0.137223 L-Isoleucine (Ile-L) + 0.036668 Chloride + 0.054111 Sodium + 0.001037 Ferrous ion (2+) in the extracellular space. 1g/L yeast extract formulation (Difco), no gene assigned.